# Cardiolipin Biosynthesis CL(14:0/a-17:0/i-17:0/i-20:0) (SMP0202843, PW204536)

Organism: Homo sapiens
Category: Metabolite Pathway / Metabolic

## Summary
Cardiolipin (CL) is an important component of the inner mitochondrial membrane where it constitutes about 20% of the total lipid composition. It is essential for the optimal function of numerous enzymes that are involved in mitochondrial energy metabolism (Wikipedia). Cardiolipin biosynthesis occurs mainly in the mitochondria, but there also exists an alternative synthesis route for CDP-diacylglycerol that takes place in the endoplasmic reticulum. This second route may supplement this pathway. All membrane-localized enzymes are coloured dark green in the image. First, dihydroxyacetone phosphate (or glycerone phosphate) from glycolysis is used by the cytosolic enzyme glycerol-3-phosphate dehydrogenase [NAD(+)] to synthesize sn-glycerol 3-phosphate. Second, the mitochondrial outer membrane enzyme glycerol-3-phosphate acyltransferase esterifies an acyl-group to the sn-1 position of sn-glycerol 3-phosphate to form 1-acyl-sn-glycerol 3-phosphate (lysophosphatidic acid or LPA). Third, the enzyme 1-acyl-sn-glycerol-3-phosphate acyltransferase converts LPA into phosphatidic acid (PA or 1,2-diacyl-sn-glycerol 3-phosphate) by esterifying an acyl-group to the sn-2 position of the glycerol backbone. PA is then transferred to the inner mitochondrial membrane to continue cardiolipin synthesis. Fourth, magnesium-dependent phosphatidate cytidylyltransferase catalyzes the conversion of PA into CDP-diacylglycerol. Fifth, CDP-diacylglycerol--glycerol-3-phosphate 3-phosphatidyltransferase synthesizes phosphatidylglycerophosphate (PGP). Sixth, phosphatidylglycerophosphatase and protein-tyrosine phosphatase dephosphorylates PGP to form phosphatidylglycerol (PG). Last, cardiolipin synthase catalyzes the synthesis of cardiolipin by transferring a phosphatidyl group from a second CDP-diacylglycerol to PG. It requires a divalent metal cation cofactor.

## Reactions among these elements
1. Dihydroxyacetone phosphate + NADH => Glycerol 3-phosphate + NAD; catalysed by Glycerol-3-phosphate dehydrogenase [NAD(+)], cytoplasmic (GPD1)
2. Tetradecanoyl-CoA  + Glycerol 3-phosphate => Coenzyme A + LysoPA(14:0/0:0); catalysed by Glycerol-3-phosphate acyltransferase (GPAM), glycerol-3-phosphate acyltransferase

## Proteins
Glycerol-3-phosphate dehydrogenase [NAD(+)], cytoplasmic (GPD1, P21695); 1-Acyl-sn-glycerol-3-phosphate acyltransferase epsilon (AGPAT5, Q9NUQ2); Phosphatidate cytidylyltransferase 2 (CDS2, O95674); CDP-diacylglycerol--glycerol-3-phosphate 3-phosphatidyltransferase, mitochondrial (PGS1, Q32NB8); Phosphatidylglycerophosphatase and protein-tyrosine phosphatase 1 (PTPMT1, Q8WUK0); Cardiolipin synthase (CRLS1, Q9UJA2); Glycerol-3-phosphate acyltransferase

## Genes in the diagram
GPAM

## Metabolites
Anteisoheptadecanoyl-CoA; CDP-DG(i-17:0/i-20:0); Coenzyme A; Cytidine monophosphate; Cytidine triphosphate; Dihydroxyacetone phosphate; Glycerol 3-phosphate; Hydrogen Ion; LysoPA(14:0/0:0); NAD; NADH; PG(16:0/16:0); Phosphate; Pyrophosphate; Tetradecanoyl-CoA ; Water

## References
PMID 16678169, PMID 21173190, PMID 22409430, PMID 16460752, PMID 24549054, PMID 7772607, PMID 14702039, PMID 17974005